# Pantothenate and CoA biosynthesis - Xanthomonas oryzae pv. oryzae MAFF 311018
KEGG pathway xom00770
Organism: Xanthomonas oryzae pv. oryzae MAFF 311018 (Prokaryotes > Bacteria > other Gammaproteobacteria > Xanthomonas)
Genes are placed on KEGG's reference pathway by orthology. The organism may not use every step.
Class: Metabolism > Metabolism of cofactors and vitamins

[Pantothenate biosynthesis, valine/L-aspartate => pantothenate (module M00119, complete in this genome)]
(1) L-Valine <=> 3-Methyl-2-oxobutanoic acid. L-Valine + 2-Oxoglutarate <=> 3-Methyl-2-oxobutanoic acid + L-Glutamate (R01214, EC 2.6.1.42). Catalysed by branched-chain amino acid aminotransferase: XOO3425.
(2) 3-Methyl-2-oxobutanoic acid => 2-Dehydropantoate. 5,10-Methylenetetrahydrofolate + 3-Methyl-2-oxobutanoic acid + H2O <=> Tetrahydrofolate + 2-Dehydropantoate (R01226, EC 2.1.2.11). Catalysed by 3-methyl-2-oxobutanoate hydroxymethyltransferase: XOO2245.
(3) 2-Dehydropantoate <=> (R)-Pantoate. (R)-Pantoate + NADP+ <=> 2-Dehydropantoate + NADPH + H+ (R02472, EC 1.1.1.169). Catalysed by 2-dehydropantoate 2-reductase: XOO0340.
(4) New starting compound: L-Aspartate => beta-Alanine. L-Aspartate <=> beta-Alanine + CO2 (R00489, EC 4.1.1.11). Catalysed by aspartate 1-decarboxylase: XOO2243.
(5) (R)-Pantoate + beta-Alanine => Pantothenate. ATP + (R)-Pantoate + beta-Alanine <=> AMP + Diphosphate + Pantothenate (R02473, EC 6.3.2.1). Catalysed by pantoate--beta-alanine ligase: XOO2244.

[Coenzyme A biosynthesis, pantothenate => CoA (module M00120, complete in this genome)]
(1) Pantothenate => D-4'-Phosphopantothenate. ATP + Pantothenate <=> ADP + D-4'-Phosphopantothenate (R03018, EC 2.7.1.33). Catalysed by type III pantothenate kinase: XOO0391.
(2) D-4'-Phosphopantothenate => (R)-4'-Phosphopantothenoyl-L-cysteine. CTP + D-4'-Phosphopantothenate + L-Cysteine <=> CMP + Diphosphate + (R)-4'-Phosphopantothenoyl-L-cysteine (R04231, EC 6.3.2.5). Catalysed by phosphopantothenoylcysteine decarboxylase / phosphopantothenate---cysteine ligase: XOO0463.
(3) (R)-4'-Phosphopantothenoyl-L-cysteine => Pantetheine 4'-phosphate. (R)-4'-Phosphopantothenoyl-L-cysteine <=> Pantetheine 4'-phosphate + CO2 (R03269, EC 4.1.1.36). Catalysed by phosphopantothenoylcysteine decarboxylase / phosphopantothenate---cysteine ligase: XOO0463.
(4) Pantetheine 4'-phosphate <=> Dephospho-CoA. ATP + Pantetheine 4'-phosphate <=> Diphosphate + Dephospho-CoA (R03035, EC 2.7.7.3). Catalysed by pantetheine-phosphate adenylyltransferase: XOO2372.
(5) Dephospho-CoA => CoA. ATP + Dephospho-CoA <=> ADP + CoA (R00130, EC 2.7.1.24). Catalysed by dephospho-CoA kinase: XOO1465.

[Further reactions]
  3-Aminopropanal => beta-Alanine. 3-Aminopropanal + NAD+ + H2O <=> beta-Alanine + NADH + H+ (R00904, EC 1.2.1.3). Catalysed by aldehyde dehydrogenase (NAD+): XOO3521.
  Pantetheine 4'-phosphate <=> Dephospho-CoA. Dephospho-CoA + H2O <=> Pantetheine 4'-phosphate + AMP (R03036, EC 3.6.1.9). Catalysed by nucleoside triphosphate diphosphatase: XOO1693.
  CoA + Apo-[acyl-carrier protein] => Acyl-carrier protein + Adenosine 3',5'-bisphosphate. CoA + Apo-[acyl-carrier protein] <=> Adenosine 3',5'-bisphosphate + Acyl-carrier protein (R01625, EC 2.7.8.-). Catalysed by 4'-phosphopantetheinyl transferase: XOO4289.
  Pyruvate => (S)-2-Acetolactate. (S)-2-Acetolactate + CO2 <=> 2 Pyruvate (R00226, EC 2.2.1.6). Catalysed by acetolactate synthase I/II/III large subunit: XOO0864; acetolactate synthase II small subunit: XOO0863.
  (S)-2-Acetolactate => (R)-2,3-Dihydroxy-3-methylbutanoate. (R)-2,3-Dihydroxy-3-methylbutanoate + NADP+ <=> (S)-2-Acetolactate + NADPH + H+ (R04439, EC 1.1.1.86). Catalysed by ketol-acid reductoisomerase: XOO0865.
  (R)-2,3-Dihydroxy-3-methylbutanoate => 3-Methyl-2-oxobutanoic acid. (R)-2,3-Dihydroxy-3-methylbutanoate <=> 3-Methyl-2-oxobutanoic acid + H2O (R04441, EC 4.2.1.9). Catalysed by dihydroxy-acid dehydratase: XOO3996.
  Pantetheine => Pantetheine 4'-phosphate. ATP + Pantetheine <=> ADP + Pantetheine 4'-phosphate (R02971, EC 2.7.1.33). Catalysed by type III pantothenate kinase: XOO0391.
  N-((R)-Pantothenoyl)-L-cysteine => (R)-4'-Phosphopantothenoyl-L-cysteine. ATP + N-((R)-Pantothenoyl)-L-cysteine <=> ADP + (R)-4'-Phosphopantothenoyl-L-cysteine (R04391, EC 2.7.1.33). Catalysed by type III pantothenate kinase: XOO0391.

[Modules complete in this genome]
  Valine/isoleucine biosynthesis, pyruvate => valine / 2-oxobutanoate => isoleucine (M00019)
  Pantothenate biosynthesis, valine/L-aspartate => pantothenate (M00119)
  Coenzyme A biosynthesis, pantothenate => CoA (M00120)
